One subsystem of AGORA2 Yersinia enterocolitica subsp palearctica Y11, a genome-scale metabolic model of Yersinia enterocolitica subsp palearctica Y11, version 2.01: 14 reactions and 13 genes.

1. 3,4-Dihydroxy-2-butanone-4-phosphate synthase, EC 4.1.99.12
   D-ribulose 5-phosphate(2-) → 3,4-dihydroxy-2-butanone 4-phosphate + Formate + proton  (cytosol)
   Genes: 930944.6.2477_6.peg
   MetaNetX MNXR26412

2. riboflavin synthase, EC 2.5.1.9
   4-(1-D-Ribitylamino)-5-aminouracil + 3,4-dihydroxy-2-butanone 4-phosphate → 6,7-Dimethyl-8-(1-D-ribityl)lumazine + 2 Water + hydrogenphosphate  (cytosol)
   Genes: 930944.6.2065_8.peg
   MetaNetX MNXR82301

3. riboflavin synthase, EC 2.5.1.9
   2 6,7-Dimethyl-8-(1-D-ribityl)lumazine → 4-(1-D-Ribitylamino)-5-aminouracil + Riboflavin  (cytosol)
   Genes: 930944.6.815_10.peg
   MetaNetX MNXR84099

4. Riboflavin Kinase, EC 2.7.1.26
   ATP + Riboflavin → ADP + FMN + proton  (cytosol)
   Genes: 930944.6.3827_17_19.peg
   KEGG R00549; MetaNetX MNXR103429

5. Acid Phosphatase (FMN), EC 3.1.3.2
   FMN + Water → hydrogenphosphate + Riboflavin  (cytosol)
   Genes: yidA [WP_005161096.1]
   MetaNetX MNXR68280

6. FMN Adenylyltransferase, EC 2.7.7.2
   ATP + FMN + proton → Flavin adenine dinucleotide oxidized + Diphosphate  (cytosol)
   Genes: 930944.6.3827_17_19.peg
   Rhea 17240; KEGG R00161; MetaNetX MNXR95501

7. diaminohydroxyphosphoribosylaminopryrimidine deaminase (25drapp), EC 3.5.4.26
   2,5-Diamino-6-(ribosylamino)-4-(3H)-pyrimidinone 5-phosphate + Water + proton → 5-Amino-6-(5-phosphoribosylamino)uracil + Ammonium  (cytosol)
   Genes: 930944.6.2066_2_5.peg

8. 5-amino-6-(5-phosphoribosylamino)uracil reductase, EC 1.1.1.193
   5-Amino-6-(5-phosphoribosylamino)uracil + proton + Nicotinamide adenine dinucleotide phosphate - reduced → 5-Amino-6-(5-phosphoribitylamino)uracil + Nicotinamide adenine dinucleotide phosphate  (cytosol)
   Genes: 930944.6.2066_2_5.peg
   MetaNetX MNXR745

9. pyrimidine phosphatase, EC 3.1.3.-
   5-Amino-6-(5-phosphoribitylamino)uracil + Water → 4-(1-D-Ribitylamino)-5-aminouracil + hydrogenphosphate  (cytosol)
   MetaNetX MNXR4352

10. Ferroxidase, EC 1.16.3.1
   4 Fe2+ + 4 proton + O2 → 4 Fe3+ + 2 Water  (cytosol)
   Genes: dps [Y11_RS08205]
   MetaNetX MNXR2250

11. GTP cyclohydrolase II, EC 3.5.4.25
   GTP + 3 Water → 2,5-Diamino-6-hydroxy-4-(5-phosphoribosylamino)-pyrimidine + Formate + 2 proton + Diphosphate  (cytosol)
   Genes: 930944.6.1047.peg
   MetaNetX MNXR2835

12. diaminohydroxyphosphoribosylaminopyrimidine deaminase, EC 3.5.4.26
   2,5-Diamino-6-hydroxy-4-(5-phosphoribosylamino)-pyrimidine + Water + proton → 5-Amino-6-(5-phosphoribosylamino)uracil + Ammonium  (cytosol)
   Genes: ribD [Y11_RS09780] and ribD [Y11_RS09780]
   MetaNetX MNXR82287

13. GTP diphosphokinase, EC 2.7.6.5
   ATP + GTP → AMP + Guanosine 3-diphosphate 5-triphosphate + proton  (cytosol)
   Genes: relA [Y11_RS18915] or spoT [Y11_RS13770]
   MetaNetX MNXR69192

14. 5-Nucleotidase (dTMP), EC 3.1.3.35, 3.1.3.5, 3.1.3.89
   Water + NMN → hydrogenphosphate + N-Ribosylnicotinamide  (cytosol)
   Genes: Y11_RS08710 or ushA [Y11_RS09360]
   MetaNetX MNXR15016

Subsystem: Vitamin B2 metabolism